Pathway: Glycerophospholipid metabolism - Shewanella sp. JNE2
KEGG pathway shej00564
Organism: Shewanella sp. JNE2 (Prokaryotes > Bacteria > other Gammaproteobacteria > Shewanella)
Derived from the reference map by orthology, which does not show that the pathway is active here.
Class: Metabolism > Lipid metabolism

Phosphatidylethanolamine (PE) biosynthesis, PA => PS => PE (module M00093, complete in this genome):
1. Phosphatidate => CDP-diacylglycerol. CTP + Phosphatidate <=> Diphosphate + CDP-diacylglycerol (R01799, EC 2.7.7.41). Catalysed by phosphatidate cytidylyltransferase: MZ182_06470.
2. CDP-diacylglycerol => Phosphatidylserine. CDP-diacylglycerol + L-Serine <=> CMP + Phosphatidylserine (R01800, EC 2.7.8.8). Catalysed by CDP-diacylglycerol---serine O-phosphatidyltransferase: pssA (MZ182_10170); CDP-diacylglycerol---serine O-phosphatidyltransferase: pssA (MZ182_04865).
3. Phosphatidylserine => Phosphatidylethanolamine. Phosphatidylserine <=> Phosphatidylethanolamine + CO2 (R02055, EC 4.1.1.65). Catalysed by phosphatidylserine decarboxylase: asd (MZ182_17475).

Further reactions:
* 1,2-Diacyl-sn-glycerol => Phosphatidate. ATP + 1,2-Diacyl-sn-glycerol <=> ADP + Phosphatidate (R02240, EC 2.7.1.107). Catalysed by diacylglycerol kinase (ATP): MZ182_08695, MZ182_10900.
* Phosphatidylcholine => 1-Acyl-sn-glycero-3-phosphocholine. Phosphatidylcholine + H2O <=> 1-Acyl-sn-glycero-3-phosphocholine + Fatty acid (R01315, EC 3.1.1.4). Catalysed by phospholipase A1/A2: MZ182_16260.
* Phosphatidylcholine => 2-Acyl-sn-glycero-3-phosphocholine. Phosphatidylcholine + H2O <=> 2-Acyl-sn-glycero-3-phosphocholine + Fatty acid (R01316, EC 3.1.1.32). Catalysed by phospholipase A1/A2: MZ182_16260.
* sn-Glycero-3-phosphocholine => sn-Glycerol 3-phosphate + Choline. sn-Glycero-3-phosphocholine + H2O <=> Choline + sn-Glycerol 3-phosphate (R01030, EC 3.1.4.46). Catalysed by glycerophosphoryl diester phosphodiesterase: MZ182_17490.
* sn-Glycerol 3-phosphate <=> Glycerone phosphate. sn-Glycerol 3-phosphate + NAD+ <=> Glycerone phosphate + NADH + H+ (R00842, EC 1.1.1.94). Catalysed by glycerol-3-phosphate dehydrogenase (NAD(P)+): gpsA (MZ182_20080).
* 1-Acyl-sn-glycerol 3-phosphate => Phosphatidate. Phosphatidate + CoA <=> 1-Acyl-sn-glycerol 3-phosphate + Acyl-CoA (R02241, EC 2.3.1.51). Catalysed by 1-acyl-sn-glycerol-3-phosphate acyltransferase: MZ182_17570.
* sn-Glycerol 3-phosphate <=> Glycerone phosphate. sn-Glycerol 3-phosphate + NADP+ <=> Glycerone phosphate + NADPH + H+ (R00844, EC 1.1.1.94). Catalysed by glycerol-3-phosphate dehydrogenase (NAD(P)+): gpsA.
* sn-Glycerol 3-phosphate <=> Glycerone phosphate. sn-Glycerol 3-phosphate + FAD <=> Glycerone phosphate + FADH2 (R00848, EC 1.1.5.3). Catalysed by glycerol-3-phosphate dehydrogenase: MZ182_16320.
* sn-Glycerol 3-phosphate => 1-Acyl-sn-glycerol 3-phosphate. sn-Glycerol 3-phosphate + Acyl-CoA <=> 1-Acyl-sn-glycerol 3-phosphate + CoA (R00851, EC 2.3.1.15). Catalysed by glycerol-3-phosphate O-acyltransferase: plsB (MZ182_00700).
* sn-Glycerol 3-phosphate => 1-Acyl-sn-glycerol 3-phosphate. Acyl phosphate + sn-Glycerol 3-phosphate <=> 1-Acyl-sn-glycerol 3-phosphate + Orthophosphate (R12241, EC 2.3.1.275). Catalysed by acyl phosphate:glycerol-3-phosphate acyltransferase: plsY (MZ182_05265).
* Phosphatidylserine => 2-Acyl-sn-glycero-3-phosphoserine. Phosphatidylserine + H2O <=> 2-Acyl-sn-glycero-3-phosphoserine + Fatty acid (R04034, EC 3.1.1.32). Catalysed by phospholipase A1/A2: MZ182_16260.
* Phosphatidylethanolamine => 1-Acyl-sn-glycero-3-phosphoethanolamine. Phosphatidylethanolamine + H2O <=> 1-Acyl-sn-glycero-3-phosphoethanolamine + Fatty acid (R02053, EC 3.1.1.4). Catalysed by phospholipase A1/A2: MZ182_16260.
* sn-Glycero-3-phosphoethanolamine => Ethanolamine + sn-Glycerol 3-phosphate. sn-Glycero-3-phosphoethanolamine + H2O <=> Ethanolamine + sn-Glycerol 3-phosphate (R01470, EC 3.1.4.46). Catalysed by glycerophosphoryl diester phosphodiesterase: MZ182_17490.
* Phosphatidylethanolamine => 2-Acyl-sn-glycero-3-phosphoethanolamine. Phosphatidylethanolamine + H2O <=> 2-Acyl-sn-glycero-3-phosphoethanolamine + Fatty acid (R02054, EC 3.1.1.32). Catalysed by phospholipase A1/A2: MZ182_16260.
* CDP-diacylglycerol => Phosphatidylglycerophosphate. CDP-diacylglycerol + sn-Glycerol 3-phosphate <=> CMP + Phosphatidylglycerophosphate (R01801, EC 2.7.8.5). Catalysed by CDP-diacylglycerol---glycerol-3-phosphate 3-phosphatidyltransferase: pgsA (MZ182_08145).
* Phosphatidylglycerophosphate => Phosphatidylglycerol. Phosphatidylglycerophosphate + H2O <=> Phosphatidylglycerol + Orthophosphate (R02029, EC 3.1.3.27). Catalysed by phosphatidylglycerophosphatase A: MZ182_14560; phosphatidylglycerophosphatase B: MZ182_18740.

Other genes on the map:
* MZ182_00195: alpha/beta fold hydrolase [K01048; EC 3.1.1.5]

Modules complete in this genome:
* Phosphatidylethanolamine (PE) biosynthesis, PA => PS => PE (M00093)
